# Cardiolipin Biosynthesis CL(a-15:0/16:0/i-17:0/i-18:0) (SMP0685628)

Organism: Rattus norvegicus
Category: Metabolite Pathway / Metabolic
Propagated by homology from SMP0235069

## Summary
Cardiolipin (CL) is an important component of the inner mitochondrial membrane where it constitutes about 20% of the total lipid composition. It is essential for the optimal function of numerous enzymes that are involved in mitochondrial energy metabolism (Wikipedia). Cardiolipin biosynthesis occurs mainly in the mitochondria, but there also exists an alternative synthesis route for CDP-diacylglycerol that takes place in the endoplasmic reticulum. This second route may supplement this pathway. All membrane-localized enzymes are coloured dark green in the image. First, dihydroxyacetone phosphate (or glycerone phosphate) from glycolysis is used by the cytosolic enzyme glycerol-3-phosphate dehydrogenase [NAD(+)] to synthesize sn-glycerol 3-phosphate. Second, the mitochondrial outer membrane enzyme glycerol-3-phosphate acyltransferase esterifies an acyl-group to the sn-1 position of sn-glycerol 3-phosphate to form 1-acyl-sn-glycerol 3-phosphate (lysophosphatidic acid or LPA). Third, the enzyme 1-acyl-sn-glycerol-3-phosphate acyltransferase converts LPA into phosphatidic acid (PA or 1,2-diacyl-sn-glycerol 3-phosphate) by esterifying an acyl-group to the sn-2 position of the glycerol backbone. PA is then transferred to the inner mitochondrial membrane to continue cardiolipin synthesis. Fourth, magnesium-dependent phosphatidate cytidylyltransferase catalyzes the conversion of PA into CDP-diacylglycerol. Fifth, CDP-diacylglycerol--glycerol-3-phosphate 3-phosphatidyltransferase synthesizes phosphatidylglycerophosphate (PGP). Sixth, phosphatidylglycerophosphatase and protein-tyrosine phosphatase dephosphorylates PGP to form phosphatidylglycerol (PG). Last, cardiolipin synthase catalyzes the synthesis of cardiolipin by transferring a phosphatidyl group from a second CDP-diacylglycerol to PG. It requires a divalent metal cation cofactor.

## References
PMID 15057822, PMID 22673903, PMID 15489334, PMID 15632090